One subsystem of KBase model GCF_000022005.1, a genome-scale metabolic model of Caulobacter vibrioides NA1000: 30 reactions and 30 genes.
The model file names no subsystems; reactions are grouped by the subsystem or pathway that their identifiers have in BiGG, VMH, KEGG or MetaCyc, so a group may be only a fragment of its pathway.

1. ATP:CMP phosphotransferase, EC 2.7.4.14, 2.7.4.25
   ATP + CMP + H+ <-> ADP + CDP  (cytosol)
   Genes: CCNA_03703

2. 2'-Deoxycytidine diphosphate:oxidized-thioredoxin 2'-oxidoreductase, EC 1.17.4.1
   CDP + trdrd -> H2O + dCDP + trdox  (cytosol)
   Genes: nrdB [CCNA_00261] or nrdE [CCNA_03607]

3. ATP:dCDP phosphotransferase, EC 2.7.4.6
   ATP + dCDP <-> ADP + dCTP  (cytosol)
   Genes: CCNA_01770

4. dCTP aminohydrolase, EC 3.5.4.13
   H2O + H+ + dCTP -> NH3 + dUTP  (cytosol)
   Genes: CCNA_02320

5. ATP:dUDP phosphotransferase, EC 2.7.4.6
   ATP + dUDP <-> ADP + dUTP  (cytosol)
   Genes: CCNA_01770

6. dUTP nucleotidohydrolase, EC 3.6.1.19, 3.6.1.23
   H2O + dUTP -> PPi + 2 H+ + dUMP  (cytosol)
   Genes: CCNA_03828

7. 2'-Deoxyuridine 5'-monophosphate phosphohydrolase, EC 3.1.3.5
   H2O + dUMP -> Phosphate + Deoxyuridine  (cytosol)
   Genes: CCNA_02077

8. 5,10-Methylenetetrahydrofolate:dUMP C-methyltransferase, EC 2.1.1.45
   5-10-Methylenetetrahydrofolate + dUMP -> dTMP + Dihydrofolate  (cytosol)
   Genes: CCNA_02208

9. ATP:dTMP phosphotransferase, EC 2.7.4.12, 2.7.4.13, 2.7.4.9
   ATP + H+ + dTMP <-> ADP + dTDP  (cytosol)
   Genes: CCNA_01900

10. ATP:dTDP phosphotransferase, EC 2.7.4.6
   ATP + dTDP <-> ADP + TTP  (cytosol)
   Genes: CCNA_01770

11. ATP:dCMP phosphotransferase, EC 2.7.4.14, 2.7.4.25
   ATP + H+ + dCMP <-> ADP + dCDP  (cytosol)
   Genes: CCNA_03703

12. NADPH:oxidized-thioredoxin oxidoreductase, EC 1.6.4.5, 1.8.1.9
   NADPH + H+ + trdox <-> NADP + trdrd  (cytosol)
   Genes: trxR [CCNA_02964]

13. 2'-Deoxyuridine 5'-diphosphate:oxidized-thioredoxin 2'-oxidoreductase, EC 1.17.4.1
   UDP + trdrd -> H2O + dUDP + trdox  (cytosol)
   Genes: nrdB [CCNA_00261] or nrdE [CCNA_03607]

14. ATP:CDP phosphotransferase, EC 2.7.4.6
   ATP + CDP <-> ADP + CTP  (cytosol)
   Genes: CCNA_01770

15. UTP:ammonia ligase(ADP-forming), EC 6.3.4.2
   ATP + NH3 + UTP <-> ADP + Phosphate + CTP + 2 H+  (cytosol)
   Genes: CCNA_01791

16. CTP aminohydrolase, EC 3.5.4.13
   H2O + CTP + H+ -> NH3 + UTP  (cytosol)
   Genes: CCNA_02320

17. UTP:L-glutamine amido-ligase (ADP-forming), EC 6.3.4.2
   H2O + ATP + L-Glutamine + UTP -> ADP + Phosphate + L-Glutamate + CTP + 2 H+  (cytosol)
   Genes: CCNA_01791

18. ATP:UDP phosphotransferase, EC 2.7.4.6
   ATP + UDP <-> ADP + UTP  (cytosol)
   Genes: CCNA_01770

19. Orotidine-5'-phosphate:diphosphate phospho-alpha-D-ribosyl-transferase, EC 2.4.2.10
   PRPP + Orotate -> PPi + H+ + Orotidylic acid  (cytosol)
   Genes: CCNA_01624

20. orotidine-5'-phosphate carboxy-lyase (UMP-forming), EC 4.1.1.23
   H+ + Orotidylic acid -> CO2 + UMP  (cytosol)
   Genes: CCNA_00104

21. ATP:UMP phosphotransferase, EC 2.7.4.14, 2.7.4.22, 2.7.4.4
   ATP + H+ + UMP -> ADP + UDP  (cytosol)

22. (S)-Dihydroorotate amidohydrolase, EC 3.5.2.3
   H2O + S-Dihydroorotate <-> H+ + N-Carbamoyl-L-aspartate  (cytosol)
   Genes: CCNA_02526 and CCNA_00392

23. ITP:cytidine 5'-phosphotransferase, EC 2.7.1.48
   ITP + Cytidine <-> CMP + H+ + IDP  (cytosol)
   Genes: CCNA_03703

24. uracil hydro-lyase (adding D-ribose 5-phosphate;pseudouridine-5'-phosphate-forming), EC 3.2.-.-, 4.2.1.70
   Uracil + ribose-5-phosphate -> H2O + Pseudouridine 5'-phosphate  (cytosol)
   Genes: (CCNA_00280 and CCNA_00898 and CCNA_00035) or (CCNA_00485 and CCNA_01343 and CCNA_02059 and CCNA_01915 and CCNA_00230)

25. UMP:diphosphate phospho-alpha-D-ribosyltransferase, EC 2.4.2.9
   Uracil + PRPP -> PPi + H+ + UMP  (cytosol)
   Genes: CCNA_02351

26. P1,P4-bis(5'-uridyl)-tetraphosphate uridylohydrolase, EC 3.6.1.17
   H2O + UppppU -> UTP + H+ + UMP  (cytosol)
   Genes: CCNA_02555 and CCNA_02354

27. hydrogen-carbonate:L-glutamine amido-ligase (ADP-forming, carbamate-phosphorylating), EC 6.3.5.5
   H2O + 2 ATP + L-Glutamine + H2CO3 -> 2 ADP + Phosphate + L-Glutamate + 2 H+ + Carbamoylphosphate  (cytosol)
   Genes: CCNA_02925 and CCNA_02994

28. Carbamoyl-phosphate:L-aspartate carbamoyltransferase, EC 2.1.3.2
   L-Aspartate + Carbamoylphosphate -> Phosphate + H+ + N-Carbamoyl-L-aspartate  (cytosol)
   Genes: CCNA_02525

29. Deoxycytidine aminohydrolase, EC 3.5.4.14, 3.5.4.5
   H2O + H+ + Deoxycytidine -> NH3 + Deoxyuridine  (cytosol)
   Genes: CCNA_03107

30. Cytidine aminohydrolase, EC 3.5.4.5
   H2O + H+ + Cytidine -> NH3 + Uridine  (cytosol)
   Genes: CCNA_03107

Genes: CCNA_03703, CCNA_01770, CCNA_00104, CCNA_01624, CCNA_02526, CCNA_00392, CCNA_00280, CCNA_00898, CCNA_00035, CCNA_00485, CCNA_01343, CCNA_02059, CCNA_01915, CCNA_00230, CCNA_02351, CCNA_01791, CCNA_02525, CCNA_02555, CCNA_02354, CCNA_02320, CCNA_02925, CCNA_02994, CCNA_03107, nrdB, nrdE, CCNA_02077, CCNA_03828, CCNA_01900, trxR, CCNA_02208

Subsystem: Pyrimidine metabolism